Biosynthesis of secondary metabolites - Mergibacter septicus (part 2 of 2)
KEGG pathway msep01110
Organism: Mergibacter septicus (Prokaryotes > Bacteria > other Gammaproteobacteria > Mergibacter)
The steps and any description are KEGG's general ones. This genome's genes are matched to them by orthology.
Only part of this genome's gene assignments is listed here.

Further reactions:
* Indoleglycerol phosphate <=> Indole. Indoleglycerol phosphate <=> Indole + D-Glyceraldehyde 3-phosphate (R02340, EC 4.2.1.20). Catalysed by tryptophan synthase alpha chain: CEP49_01515; tryptophan synthase beta chain: trpB.
* L-Methionine <=> S-Adenosyl-L-methionine. Orthophosphate + Diphosphate + S-Adenosyl-L-methionine <=> ATP + L-Methionine + H2O (R00177, EC 2.5.1.6). Catalysed by S-adenosylmethionine synthetase: metK (CEP49_06570).
* L-Serine <=> O-Acetyl-L-serine. L-Serine + Acetyl-CoA <=> O-Acetyl-L-serine + CoA (R00586, EC 2.3.1.30). Catalysed by serine O-acetyltransferase: CEP49_05160.
* dTDP-glucose <=> dTDP-4-oxo-6-deoxy-D-glucose. dTDP-glucose <=> dTDP-4-oxo-6-deoxy-D-glucose + H2O (R06513, EC 4.2.1.46). Catalysed by dTDP-glucose 4,6-dehydratase: rfbB (CEP49_08485).
* L-Arogenate <=> L-Phenylalanine. L-Arogenate <=> L-Phenylalanine + H2O + CO2 (R00691, EC 4.2.1.51). Catalysed by chorismate mutase / prephenate dehydratase: CEP49_04580.
* trans,trans-Farnesyl diphosphate <=> di-trans,poly-cis-Undecaprenyl diphosphate. trans,trans-Farnesyl diphosphate + 8 Isopentenyl diphosphate <=> di-trans,poly-cis-Undecaprenyl diphosphate + 8 Diphosphate (R06447, EC 2.5.1.31). Catalysed by undecaprenyl diphosphate synthase: CEP49_04410.
* trans,trans-Farnesyl diphosphate <=> all-trans-Octaprenyl diphosphate. trans,trans-Farnesyl diphosphate + 5 Isopentenyl diphosphate <=> all-trans-Octaprenyl diphosphate + 5 Diphosphate (R09248, EC 2.5.1.90). Catalysed by octaprenyl-diphosphate synthase: CEP49_04660.
* Acyl-carrier protein + Malonyl-CoA <=> Malonyl-[acyl-carrier protein]. Malonyl-CoA + Acyl-carrier protein <=> CoA + Malonyl-[acyl-carrier protein] (R01626, EC 2.3.1.39). Catalysed by [acyl-carrier-protein] S-malonyltransferase: fabD (CEP49_04730).
* Acetyl-CoA <=> Malonyl-CoA. ATP + Acetyl-CoA + HCO3- <=> ADP + Orthophosphate + Malonyl-CoA (R00742, EC 6.4.1.2). Catalysed by acetyl-CoA carboxylase, biotin carboxylase subunit: accC (CEP49_04275); acetyl-CoA carboxylase carboxyl transferase subunit alpha: accA (CEP49_04895); acetyl-CoA carboxylase carboxyl transferase subunit beta: accD (CEP49_07225); acetyl-CoA carboxylase biotin carboxyl carrier protein: accB (CEP49_04270).
* Acetate <=> Acetyl-CoA. ATP + Acetate + CoA <=> AMP + Diphosphate + Acetyl-CoA (R00235, EC 6.2.1.1). Catalysed by acetyl-CoA synthetase: acs (CEP49_01190).
* Propanoyl-CoA + Acetyl-CoA <=> 2-Methylacetoacetyl-CoA. Propanoyl-CoA + Acetyl-CoA <=> CoA + 2-Methylacetoacetyl-CoA (R00927, EC 2.3.1.16). Catalysed by acetyl-CoA acyltransferase: CEP49_00185.
* Malonyl-CoA <=> Dodecanoyl-[acyl-carrier protein]. Malonyl-CoA + Acetyl-CoA <=> Dodecanoyl-[acyl-carrier protein] (R11671). Catalysed by 3-oxoacyl-[acyl-carrier protein] reductase: fabG (CEP49_04725); enoyl-[acyl-carrier protein] reductase I: CEP49_03245; [acyl-carrier-protein] S-malonyltransferase: fabD.
* L-Aspartate <=> Oxaloacetate. L-Aspartate + 2-Oxoglutarate <=> Oxaloacetate + L-Glutamate (R00355, EC 2.6.1.1). Catalysed by aspartate aminotransferase: CEP49_02065.
* Oxaloacetate <=> Phosphoenolpyruvate. ATP + Oxaloacetate <=> ADP + Phosphoenolpyruvate + CO2 (R00341, EC 4.1.1.49). Catalysed by phosphoenolpyruvate carboxykinase (ATP): pckA (CEP49_04185).
* Pyruvate <=> Phosphoenolpyruvate. ATP + Pyruvate <=> ADP + Phosphoenolpyruvate (R00200, EC 2.7.1.40). Catalysed by pyruvate kinase: pyk (CEP49_02440).
* Pyruvate <=> Acetyl-CoA. Pyruvate + CoA + NAD+ <=> Acetyl-CoA + CO2 + NADH + H+ (R00209, EC 1.2.1.104). Catalysed by pyruvate dehydrogenase E1 component: aceE (CEP49_01475); dihydrolipoyl dehydrogenase: lpdA; pyruvate dehydrogenase E2 component (dihydrolipoyllysine-residue acetyltransferase): CEP49_01480.
* 4-Coumarate <=> 4-Hydroxystyrene. 4-Coumarate <=> 4-Hydroxystyrene + CO2 (R02952, EC 4.1.1.102). Catalysed by flavin prenyltransferase: CEP49_01755.
* L-Tyrosine <=> 3-(4-Hydroxyphenyl)pyruvate. L-Tyrosine + 2-Oxoglutarate <=> 3-(4-Hydroxyphenyl)pyruvate + L-Glutamate (R00734, EC 2.6.1.1, 2.6.1.9). Catalysed by aspartate aminotransferase: CEP49_02065; histidinol-phosphate aminotransferase: CEP49_02740, CEP49_04920.
* Dimethylallyl diphosphate <=> tRNA containing 6-isopentenyladenosine. Dimethylallyl diphosphate + tRNA adenine <=> Diphosphate + tRNA containing 6-isopentenyladenosine (R01122, EC 2.5.1.75). Catalysed by tRNA dimethylallyltransferase: CEP49_02420.
* Dimethylallyl diphosphate <=> 1-Hydroxy-2-methyl-2-butenyl 4-diphosphate. Dimethylallyl diphosphate + 2 Oxidized ferredoxin + H2O <=> 1-Hydroxy-2-methyl-2-butenyl 4-diphosphate + 2 Reduced ferredoxin + 2 H+ (R08210, EC 1.17.7.4). Catalysed by 4-hydroxy-3-methylbut-2-en-1-yl diphosphate reductase: CEP49_03485.
* L-Valine <=> 3-Methyl-2-oxobutanoic acid. L-Valine + Pyruvate <=> 3-Methyl-2-oxobutanoic acid + L-Alanine (R01215, EC 2.6.1.66). Catalysed by alanine-synthesizing transaminase: CEP49_06050.
* 2-Oxoglutarate <=> Succinyl-CoA. 2-Oxoglutarate + CoA + NAD+ <=> Succinyl-CoA + CO2 + NADH + H+ (R08549, EC 1.2.1.105). Catalysed by 2-oxoglutarate dehydrogenase E1 component: sucA (CEP49_01970); dihydrolipoyl dehydrogenase: lpdA; 2-oxoglutarate dehydrogenase E2 component (dihydrolipoamide succinyltransferase): CEP49_01965.
* L-Glutamate <=> 2-Oxoglutarate. 2 L-Glutamate + NADP+ <=> L-Glutamine + 2-Oxoglutarate + NADPH + H+ (R00114, EC 1.4.1.13). Catalysed by glutamate synthase (NADPH) large chain: CEP49_02890; glutamate synthase (NADPH) small chain: CEP49_02885.
* L-Glutamate <=> L-Glutamyl 5-phosphate. ATP + L-Glutamate <=> ADP + L-Glutamyl 5-phosphate (R00239, EC 2.7.2.11). Catalysed by glutamate 5-kinase: CEP49_04105.
* L-Glutamate <=> N-Acetyl-L-glutamate. Acetyl-CoA + L-Glutamate <=> CoA + N-Acetyl-L-glutamate (R00259, EC 2.3.1.1). Catalysed by amino-acid N-acetyltransferase: CEP49_06060.
* N-Acetyl-L-glutamate <=> N-Acetyl-L-glutamate 5-phosphate. ATP + N-Acetyl-L-glutamate <=> ADP + N-Acetyl-L-glutamate 5-phosphate (R02649, EC 2.7.2.8). Catalysed by acetylglutamate kinase: argB (CEP49_00860).
* Uroporphyrinogen I <=> Coproporphyrinogen I. Uroporphyrinogen I <=> Coproporphyrinogen I + 4 CO2 (R04972, EC 4.1.1.37). Catalysed by uroporphyrinogen decarboxylase: CEP49_04545.
* 3-Phospho-D-glycerate <=> 3-Phospho-D-glyceroyl phosphate. ATP + 3-Phospho-D-glycerate <=> ADP + 3-Phospho-D-glyceroyl phosphate (R01512, EC 2.7.2.3). Catalysed by phosphoglycerate kinase: pgk (CEP49_04460).
* 3-Phospho-D-glycerate <=> 3-Phosphonooxypyruvate. 3-Phospho-D-glycerate + NAD+ <=> 3-Phosphonooxypyruvate + NADH + H+ (R01513, EC 1.1.1.95). Catalysed by D-3-phosphoglycerate dehydrogenase / 2-oxoglutarate reductase: CEP49_02030.
* L-Serine <=> Pyruvate. L-Serine <=> Pyruvate + Ammonia (R00220, EC 4.3.1.17, 4.3.1.19). Catalysed by L-serine dehydratase: CEP49_01785; threonine dehydratase: ilvA (CEP49_02975).
* L-Serine <=> O-Phospho-L-serine. O-Phospho-L-serine + H2O <=> L-Serine + Orthophosphate (R00582, EC 3.1.3.3). Catalysed by phosphoserine phosphatase: serB (CEP49_04230).
* O-Phospho-L-serine <=> 3-Phosphonooxypyruvate. O-Phospho-L-serine + 2-Oxoglutarate <=> 3-Phosphonooxypyruvate + L-Glutamate (R04173, EC 2.6.1.52). Catalysed by phosphoserine aminotransferase: CEP49_04915.
* L-Cystathionine <=> L-Homocysteine. L-Cystathionine + H2O <=> L-Homocysteine + Ammonia + Pyruvate (R01286, EC 4.4.1.13). Catalysed by cysteine-S-conjugate beta-lyase: CEP49_05465.
* 2-(2'-Methylthio)ethylmalic acid <=> 3-(2'-Methylthio)ethylmalic acid (R08620, EC 4.2.1.170). Catalysed by 3-isopropylmalate/(R)-2-methylmalate dehydratase large subunit: leuC.
* 2-Oxo-5-methylthiopentanoic acid <=> Homomethionine. 2-Oxo-5-methylthiopentanoic acid + L-Amino acid <=> Homomethionine + 2-Oxo acid (R08622, EC 2.6.1.-). Catalysed by branched-chain amino acid aminotransferase: CEP49_03620.
* L-Homocysteine <=> L-Methionine. 5-Methyltetrahydropteroyltri-L-glutamate + L-Homocysteine <=> Tetrahydropteroyltri-L-glutamate + L-Methionine (R04405, EC 2.1.1.14). Catalysed by 5-methyltetrahydropteroyltriglutamate--homocysteine methyltransferase: CEP49_03475.
* D-Glycerate <=> 2-Phospho-D-glycerate. D-Glycerate + ATP <=> 2-Phospho-D-glycerate + ADP (R08572, EC 2.7.1.165). Catalysed by glycerate 2-kinase: CEP49_05835.
* 2-Phospho-D-glycerate <=> Phosphoenolpyruvate. 2-Phospho-D-glycerate <=> Phosphoenolpyruvate + H2O (R00658, EC 4.2.1.11). Catalysed by enolase 1/2/3: eno (CEP49_04025).
* 2-Phospho-D-glycerate <=> 3-Phospho-D-glycerate (R01518, EC 5.4.2.11). Catalysed by 2,3-bisphosphoglycerate-dependent phosphoglycerate mutase: gpmA (CEP49_05180).
* Ammonia <=> Carbamoyl phosphate. ATP + Ammonia + HCO3- <=> ADP + Carbamoyl phosphate + H2O (R00150, EC 2.7.2.2). Catalysed by carbamate kinase: CEP49_02500.
* Ammonia <=> L-Glutamine. L-Glutamine + H2O <=> L-Glutamate + Ammonia (R00256, EC 6.3.5.5). Catalysed by carbamoyl-phosphate synthase large subunit: carB; carbamoyl-phosphate synthase small subunit: CEP49_08415.
* L-Proline <=> (S)-1-Pyrroline-5-carboxylate. L-Proline + NAD+ <=> (S)-1-Pyrroline-5-carboxylate + NADH + H+ (R01248, EC 1.5.1.2). Catalysed by pyrroline-5-carboxylate reductase: CEP49_06030.
* L-Proline <=> (S)-1-Pyrroline-5-carboxylate. L-Proline + NADP+ <=> (S)-1-Pyrroline-5-carboxylate + NADPH + H+ (R01251, EC 1.5.1.2). Catalysed by pyrroline-5-carboxylate reductase: CEP49_06030.
* L-Proline <=> (S)-1-Pyrroline-5-carboxylate. L-Proline + Quinone <=> (S)-1-Pyrroline-5-carboxylate + Hydroquinone (R01253, EC 1.5.5.2). Catalysed by RHH-type transcriptional regulator, proline utilization regulon repressor / proline dehydrogenase / delta 1-pyrroline-5-carboxylate dehydrogenase: CEP49_07405.
* ATP + Glycerol <=> ADP + sn-Glycerol 3-phosphate (R00847, EC 2.7.1.30). Catalysed by glycerol kinase: glpK (CEP49_08630).
* CDP-diacylglycerol <=> Phosphatidylserine. CDP-diacylglycerol + L-Serine <=> CMP + Phosphatidylserine (R01800, EC 2.7.8.8). Catalysed by CDP-diacylglycerol---serine O-phosphatidyltransferase: pssA (CEP49_00845).
* Phosphatidylserine <=> Phosphatidylethanolamine. Phosphatidylserine <=> Phosphatidylethanolamine + CO2 (R02055, EC 4.1.1.65). Catalysed by phosphatidylserine decarboxylase: psd (CEP49_04755).
* Phosphatidate <=> CDP-diacylglycerol. CTP + Phosphatidate <=> Diphosphate + CDP-diacylglycerol (R01799, EC 2.7.7.41). Catalysed by phosphatidate cytidylyltransferase: CEP49_04405.
* Phosphatidate <=> 1-Acyl-sn-glycerol 3-phosphate. Phosphatidate + CoA <=> 1-Acyl-sn-glycerol 3-phosphate + Acyl-CoA (R02241, EC 2.3.1.51). Catalysed by 1-acyl-sn-glycerol-3-phosphate acyltransferase: CEP49_00040, CEP49_08665.
* 1,2-Diacyl-sn-glycerol <=> Phosphatidate. ATP + 1,2-Diacyl-sn-glycerol <=> ADP + Phosphatidate (R02240, EC 2.7.1.107). Catalysed by diacylglycerol kinase (ATP): CEP49_04955.
* ADP <=> ATP. ATP + NDP <=> ADP + Nucleoside triphosphate (R00331, EC 2.7.4.6). Catalysed by nucleoside-diphosphate kinase: CEP49_04865.
* L-Glutamate 5-semialdehyde <=> L-Glutamyl 5-phosphate. L-Glutamate 5-semialdehyde + Orthophosphate + NADP+ <=> L-Glutamyl 5-phosphate + NADPH + H+ (R03313, EC 1.2.1.41). Catalysed by glutamate-5-semialdehyde dehydrogenase: proA (CEP49_04110).
* N-Acetyl-L-glutamate 5-semialdehyde <=> N-Acetyl-L-glutamate 5-phosphate. N-Acetyl-L-glutamate 5-semialdehyde + Orthophosphate + NADP+ <=> N-Acetyl-L-glutamate 5-phosphate + NADPH + H+ (R03443, EC 1.2.1.38). Catalysed by N-acetyl-gamma-glutamyl-phosphate reductase: CEP49_00855.
* sn-Glycerol 3-phosphate <=> Glycerone phosphate. sn-Glycerol 3-phosphate + NAD+ <=> Glycerone phosphate + NADH + H+ (R00842, EC 1.1.1.94). Catalysed by glycerol-3-phosphate dehydrogenase (NAD(P)+): CEP49_05165.
* sn-Glycerol 3-phosphate <=> Glycerone phosphate. sn-Glycerol 3-phosphate + NADP+ <=> Glycerone phosphate + NADPH + H+ (R00844, EC 1.1.1.94). Catalysed by glycerol-3-phosphate dehydrogenase (NAD(P)+): CEP49_05165.
* sn-Glycerol 3-phosphate <=> Glycerone phosphate. sn-Glycerol 3-phosphate + FAD <=> Glycerone phosphate + FADH2 (R00848, EC 1.1.5.3). Catalysed by glycerol-3-phosphate dehydrogenase: CEP49_05830; glycerol-3-phosphate dehydrogenase subunit B: CEP49_05825; glycerol-3-phosphate dehydrogenase subunit C: glpC (CEP49_05820).
* sn-Glycerol 3-phosphate <=> 1-Acyl-sn-glycerol 3-phosphate. sn-Glycerol 3-phosphate + Acyl-CoA <=> 1-Acyl-sn-glycerol 3-phosphate + CoA (R00851, EC 2.3.1.15). Catalysed by glycerol-3-phosphate O-acyltransferase: CEP49_08515.
* sn-Glycerol 3-phosphate <=> 1-Acyl-sn-glycerol 3-phosphate. Acyl phosphate + sn-Glycerol 3-phosphate <=> 1-Acyl-sn-glycerol 3-phosphate + Orthophosphate (R12241, EC 2.3.1.275). Catalysed by acyl phosphate:glycerol-3-phosphate acyltransferase: CEP49_04285.
* D-Ribulose 5-phosphate <=> D-Xylulose 5-phosphate (R01529, EC 5.1.3.1). Catalysed by ribulose-phosphate 3-epimerase: CEP49_05435.
* 2-Polyprenyl-6-methoxy-1,4-benzoquinone <=> 2-Polyprenyl-3-methyl-6-methoxy-1,4-benzoquinone. 2-Polyprenyl-6-methoxy-1,4-benzoquinone + S-Adenosyl-L-methionine <=> 2-Polyprenyl-3-methyl-6-methoxy-1,4-benzoquinone + S-Adenosyl-L-homocysteine (R08774). Catalysed by demethylmenaquinone methyltransferase / 2-methoxy-6-polyprenyl-1,4-benzoquinol methylase: CEP49_02815.
* 2-Polyprenyl-3-methyl-6-methoxy-1,4-benzoquinone <=> 2-Polyprenyl-3-methyl-5-hydroxy-6-methoxy-1,4-benzoquinone. 2-Polyprenyl-3-methyl-6-methoxy-1,4-benzoquinone + Reduced acceptor + Oxygen <=> 2-Polyprenyl-3-methyl-5-hydroxy-6-methoxy-1,4-benzoquinone + Acceptor + H2O (R08775, EC 1.14.13.-). Catalysed by 3-demethoxyubiquinol 3-hydroxylase: ubiF.
* D-Fructose 6-phosphate <=> D-Fructose 1,6-bisphosphate. ATP + D-Fructose 6-phosphate <=> ADP + D-Fructose 1,6-bisphosphate (R00756, EC 2.7.1.11). Catalysed by 6-phosphofructokinase 1: pfkA (CEP49_04155).
* D-Fructose 1,6-bisphosphate <=> Glycerone phosphate + D-Glyceraldehyde 3-phosphate (R01068, EC 4.1.2.13). Catalysed by fructose-bisphosphate aldolase, class II: CEP49_04455.
* D-Glyceraldehyde 3-phosphate <=> Glycerone phosphate (R01015, EC 5.3.1.1). Catalysed by triosephosphate isomerase (TIM): CEP49_04115.
* D-Glyceraldehyde 3-phosphate <=> 3-Phospho-D-glyceroyl phosphate. D-Glyceraldehyde 3-phosphate + Orthophosphate + NAD+ <=> 3-Phospho-D-glyceroyl phosphate + NADH + H+ (R01061, EC 1.2.1.12). Catalysed by glyceraldehyde 3-phosphate dehydrogenase (phosphorylating): gap (CEP49_01885).
* D-Glyceraldehyde 3-phosphate + D-Fructose 6-phosphate <=> D-Erythrose 4-phosphate + D-Xylulose 5-phosphate. D-Fructose 6-phosphate + D-Glyceraldehyde 3-phosphate <=> D-Erythrose 4-phosphate + D-Xylulose 5-phosphate (R01067, EC 2.2.1.1). Catalysed by transketolase: CEP49_05075, CEP49_05080, tkt (CEP49_05330).
* D-Glyceraldehyde 3-phosphate + Sedoheptulose 7-phosphate <=> D-Xylulose 5-phosphate + D-Ribose 5-phosphate. Sedoheptulose 7-phosphate + D-Glyceraldehyde 3-phosphate <=> D-Ribose 5-phosphate + D-Xylulose 5-phosphate (R01641, EC 2.2.1.1). Catalysed by transketolase: CEP49_05075, CEP49_05080, tkt.
* D-Ribose 5-phosphate <=> 5-Phospho-alpha-D-ribose 1-diphosphate. ATP + D-Ribose 5-phosphate <=> AMP + 5-Phospho-alpha-D-ribose 1-diphosphate (R01049, EC 2.7.6.1). Catalysed by ribose-phosphate pyrophosphokinase: CEP49_00260.
* D-Ribose 5-phosphate <=> D-Ribulose 5-phosphate (R01056, EC 5.3.1.6). Catalysed by ribose 5-phosphate isomerase A: CEP49_02025.
* D-Glyceraldehyde 3-phosphate + Sedoheptulose 7-phosphate <=> D-Erythrose 4-phosphate + D-Fructose 6-phosphate. Sedoheptulose 7-phosphate + D-Glyceraldehyde 3-phosphate <=> D-Erythrose 4-phosphate + D-Fructose 6-phosphate (R08575, EC 2.2.1.2). Catalysed by transaldolase: tal (CEP49_02930).
* D-Fructose 6-phosphate <=> D-Fructose 1,6-bisphosphate. D-Fructose 1,6-bisphosphate + H2O <=> D-Fructose 6-phosphate + Orthophosphate (R00762, EC 3.1.3.11). Catalysed by fructose-1,6-bisphosphatase I: CEP49_01670.
* 2-Oxoadipate <=> Glutaryl-CoA. 2-Oxoadipate + CoA + NAD+ <=> Glutaryl-CoA + CO2 + NADH + H+ (R01933, EC 1.2.1.-). Catalysed by dihydrolipoyl dehydrogenase: lpdA; 2-oxoglutarate dehydrogenase E2 component (dihydrolipoamide succinyltransferase): CEP49_01965.
* Indole <=> L-Tryptophan. L-Serine + Indole <=> L-Tryptophan + H2O (R00674, EC 4.2.1.20). Catalysed by tryptophan synthase alpha chain: CEP49_01515; tryptophan synthase beta chain: trpB.
* L-Arginine <=> Agmatine. L-Arginine <=> Agmatine + CO2 (R00566, EC 4.1.1.19). Catalysed by arginine decarboxylase: CEP49_04810.
* Agmatine <=> Putrescine. Agmatine + H2O <=> Putrescine + Urea (R01157, EC 3.5.3.11). Catalysed by agmatinase: speB (CEP49_04805).
* Prephenate <=> 3-(4-Hydroxyphenyl)pyruvate. Prephenate + NAD+ <=> 3-(4-Hydroxyphenyl)pyruvate + CO2 + NADH + H+ (R01728, EC 1.3.1.12). Catalysed by chorismate mutase / prephenate dehydrogenase: CEP49_03435.
* Isocitrate <=> Oxalosuccinate. Isocitrate + NADP+ <=> Oxalosuccinate + NADPH + H+ (R01899, EC 1.1.1.42). Catalysed by isocitrate dehydrogenase: CEP49_04440.
* Oxalosuccinate <=> 2-Oxoglutarate. Oxalosuccinate <=> 2-Oxoglutarate + CO2 (R00268, EC 1.1.1.42). Catalysed by isocitrate dehydrogenase: CEP49_04440.
* (S)-Malate <=> Fumarate. (S)-Malate <=> Fumarate + H2O (R01082, EC 4.2.1.2). Catalysed by fumarate hydratase, class II: fumC (CEP49_08325).
* alpha-D-Glucose 6-phosphate <=> beta-D-Glucose 6-phosphate (R02739, EC 5.3.1.9). Catalysed by glucose-6-phosphate isomerase: CEP49_01080.
* beta-D-Glucose 6-phosphate <=> D-Glucono-1,5-lactone 6-phosphate. beta-D-Glucose 6-phosphate + NADP+ <=> D-Glucono-1,5-lactone 6-phosphate + NADPH + H+ (R02736, EC 1.1.1.363, 1.1.1.49). Catalysed by glucose-6-phosphate 1-dehydrogenase: CEP49_03570.
* D-Glucono-1,5-lactone 6-phosphate <=> 6-Phospho-D-gluconate. D-Glucono-1,5-lactone 6-phosphate + H2O <=> 6-Phospho-D-gluconate (R02035, EC 3.1.1.31). Catalysed by 6-phosphogluconolactonase: pgl (CEP49_03575).
* 6-Phospho-D-gluconate <=> D-Ribulose 5-phosphate. 6-Phospho-D-gluconate + NADP+ <=> D-Ribulose 5-phosphate + CO2 + NADPH + H+ (R01528, EC 1.1.1.44). Catalysed by 6-phosphogluconate dehydrogenase: CEP49_03580.
* 6-Phospho-D-gluconate <=> D-Ribulose 5-phosphate. 6-Phospho-D-gluconate + NAD+ <=> D-Ribulose 5-phosphate + CO2 + NADH + H+ (R10221, EC 1.1.1.343). Catalysed by 6-phosphogluconate dehydrogenase: CEP49_03580.
* beta-D-Glucose 6-phosphate <=> D-Glucono-1,5-lactone 6-phosphate. beta-D-Glucose 6-phosphate + NAD+ <=> D-Glucono-1,5-lactone 6-phosphate + NADH + H+ (R10907, EC 1.1.1.363). Catalysed by glucose-6-phosphate 1-dehydrogenase: CEP49_03570.
* alpha-D-Glucose 6-phosphate <=> beta-D-Fructose 6-phosphate (R02740, EC 5.3.1.9). Catalysed by glucose-6-phosphate isomerase: CEP49_01080.
* alpha-D-Glucose 6-phosphate <=> D-Fructose 6-phosphate (R13199, EC 5.3.1.9). Catalysed by glucose-6-phosphate isomerase: CEP49_01080.
* D-Gluconic acid <=> 6-Phospho-D-gluconate. ATP + D-Gluconic acid <=> ADP + 6-Phospho-D-gluconate (R01737, EC 2.7.1.12). Catalysed by gluconokinase: idnK (CEP49_00765).
* D-Glucose 6-phosphate <=> D-Fructose 6-phosphate (R00771, EC 5.3.1.9). Catalysed by glucose-6-phosphate isomerase: CEP49_01080.
* 1D-myo-Inositol 3-phosphate <=> myo-Inositol. 1D-myo-Inositol 3-phosphate + H2O <=> myo-Inositol + Orthophosphate (R01187, EC 3.1.3.25). Catalysed by myo-inositol-1(or 4)-monophosphatase: CEP49_06195, CEP49_07640.
* myo-Inositol <=> 2,4,6/3,5-Pentahydroxycyclohexanone. myo-Inositol + NAD+ <=> 2,4,6/3,5-Pentahydroxycyclohexanone + NADH + H+ (R01183, EC 1.1.1.18). Catalysed by myo-inositol 2-dehydrogenase / D-chiro-inositol 1-dehydrogenase: iolG (CEP49_08495).
* Starch <=> D-Glucose 1-phosphate. Starch + Orthophosphate <=> Amylose + D-Glucose 1-phosphate (R02111, EC 2.4.1.1). Catalysed by glycogen phosphorylase: CEP49_03950; 4-alpha-glucanotransferase: CEP49_03955.
* L-Homoserine <=> O-Succinyl-L-homoserine. Succinyl-CoA + L-Homoserine <=> CoA + O-Succinyl-L-homoserine (R01777, EC 2.3.1.46). Catalysed by homoserine O-acetyltransferase/O-succinyltransferase: CEP49_02085.
* O-Succinyl-L-homoserine <=> Succinate + L-Cystathionine. O-Succinyl-L-homoserine + L-Cysteine <=> L-Cystathionine + Succinate (R03260, EC 2.5.1.48). Catalysed by cystathionine gamma-synthase: CEP49_06515.
* Succinate <=> Succinyl-CoA. ATP + Succinate + CoA <=> ADP + Orthophosphate + Succinyl-CoA (R00405, EC 6.2.1.5). Catalysed by succinyl-CoA synthetase alpha subunit: CEP49_01955; succinyl-CoA synthetase beta subunit: CEP49_01960.
* Succinate <=> Fumarate. Quinone + Succinate <=> Hydroquinone + Fumarate (R02164, EC 1.3.5.1). Catalysed by succinate dehydrogenase flavoprotein subunit: CEP49_07125; succinate dehydrogenase iron-sulfur subunit: CEP49_07130; succinate dehydrogenase subunit C: CEP49_07135.
* L-Threonine <=> 2-Oxobutanoate. L-Threonine <=> 2-Oxobutanoate + Ammonia (R00996, EC 4.3.1.19). Catalysed by threonine dehydratase: ilvA.
* Fe-coproporphyrin III <=> Coproporphyrin III. Fe-coproporphyrin III + 2 H+ <=> Coproporphyrin III + Fe2+ (R11329, EC 4.99.1.9). Catalysed by protoporphyrin/coproporphyrin ferrochelatase: CEP49_03695.
* Aminofructose 6-phosphate <=> Iminoerythrose 4-phosphate. Aminofructose 6-phosphate + D-Ribose 5-phosphate <=> Iminoerythrose 4-phosphate + Sedoheptulose 7-phosphate (R06590, EC 2.2.1.1). Catalysed by transketolase: CEP49_05075, CEP49_05080, tkt.
* AMP <=> ADP. ATP + AMP <=> 2 ADP (R00127, EC 2.7.4.3). Catalysed by adenylate kinase: CEP49_08465.
* IMP <=> 1-(5'-Phosphoribosyl)-5-formamido-4-imidazolecarboxamide. IMP + H2O <=> 1-(5'-Phosphoribosyl)-5-formamido-4-imidazolecarboxamide (R01127, EC 3.5.4.10). Catalysed by phosphoribosylaminoimidazolecarboxamide formyltransferase / IMP cyclohydrolase: purH (CEP49_02925).
* IMP <=> Xanthosine 5'-phosphate. IMP + NAD+ + H2O <=> Xanthosine 5'-phosphate + NADH + H+ (R01130, EC 1.1.1.205). Catalysed by IMP dehydrogenase: CEP49_06440.
* Xanthosine 5'-phosphate <=> Xanthine. Xanthosine 5'-phosphate + Diphosphate <=> Xanthine + 5-Phospho-alpha-D-ribose 1-diphosphate (R02142, EC 2.4.2.22, 2.4.2.8). Catalysed by hypoxanthine phosphoribosyltransferase: hpt (CEP49_02705); xanthine phosphoribosyltransferase: CEP49_02825.
* Xanthosine 5'-phosphate <=> Xanthosine. Xanthosine 5'-phosphate + H2O <=> Xanthosine + Orthophosphate (R02719, EC 3.1.3.5). Catalysed by 5'/3'-nucleotidase: CEP49_05230; 5'-nucleotidase / UDP-sugar diphosphatase: ushA (CEP49_04000).
* Xanthosine <=> Xanthine. Xanthosine + Orthophosphate <=> Xanthine + alpha-D-Ribose 1-phosphate (R02297, EC 2.4.2.1). Catalysed by purine-nucleoside phosphorylase: deoD (CEP49_00790).
* L-Asparagine <=> L-Aspartate. ATP + L-Aspartate + Ammonia <=> AMP + Diphosphate + L-Asparagine (R00483, EC 6.3.1.1). Catalysed by aspartate--ammonia ligase: CEP49_04475.
* N-Acetylornithine <=> L-Ornithine. N-Acetylornithine + H2O <=> Acetate + L-Ornithine (R00669, EC 3.5.1.16). Catalysed by acetylornithine deacetylase: CEP49_00850.
* Ethanol <=> Acetaldehyde. Ethanol + NAD+ <=> Acetaldehyde + NADH + H+ (R00754, EC 1.1.1.1). Catalysed by acetaldehyde dehydrogenase / alcohol dehydrogenase: CEP49_05800.
* L-Leucine <=> 4-Methyl-2-oxopentanoate. L-Leucine + 2-Oxoglutarate <=> 4-Methyl-2-oxopentanoate + L-Glutamate (R01090, EC 2.6.1.42). Catalysed by branched-chain amino acid aminotransferase: CEP49_03620.
* alpha-D-Glucose <=> beta-D-Glucose (R01602, EC 5.1.3.3). Catalysed by aldose 1-epimerase: galM (CEP49_03035).
* (S)-3-Hydroxybutanoyl-CoA <=> Acetoacetyl-CoA. (S)-3-Hydroxybutanoyl-CoA + NAD+ <=> Acetoacetyl-CoA + NADH + H+ (R01975, EC 1.1.1.35). Catalysed by 3-hydroxyacyl-CoA dehydrogenase / enoyl-CoA hydratase / 3-hydroxybutyryl-CoA epimerase: CEP49_00190.
* N-Acetylornithine <=> N-Acetyl-L-glutamate 5-semialdehyde. N-Acetylornithine + 2-Oxoglutarate <=> N-Acetyl-L-glutamate 5-semialdehyde + L-Glutamate (R02283, EC 2.6.1.11). Catalysed by acetylornithine/N-succinyldiaminopimelate aminotransferase: CEP49_03340.
* (S)-3-Hydroxybutanoyl-CoA <=> Crotonoyl-CoA. (S)-3-Hydroxybutanoyl-CoA <=> Crotonoyl-CoA + H2O (R03026, EC 4.2.1.17). Catalysed by 3-hydroxyacyl-CoA dehydrogenase / enoyl-CoA hydratase / 3-hydroxybutyryl-CoA epimerase: CEP49_00190.
* 1-(5'-Phosphoribosyl)-5-amino-4-(N-succinocarboxamide)-imidazole <=> 1-(5'-Phosphoribosyl)-5-amino-4-imidazolecarboxamide. 1-(5'-Phosphoribosyl)-5-amino-4-(N-succinocarboxamide)-imidazole <=> Fumarate + 1-(5'-Phosphoribosyl)-5-amino-4-imidazolecarboxamide (R04559, EC 4.3.2.2). Catalysed by adenylosuccinate lyase: CEP49_06250.
* 1-(5'-Phosphoribosyl)-5-amino-4-imidazolecarboxamide <=> 1-(5'-Phosphoribosyl)-5-formamido-4-imidazolecarboxamide. 10-Formyltetrahydrofolate + 1-(5'-Phosphoribosyl)-5-amino-4-imidazolecarboxamide <=> Tetrahydrofolate + 1-(5'-Phosphoribosyl)-5-formamido-4-imidazolecarboxamide (R04560, EC 2.1.2.3). Catalysed by phosphoribosylaminoimidazolecarboxamide formyltransferase / IMP cyclohydrolase: purH.
* (2S,3S)-3-Hydroxy-2-methylbutanoyl-CoA <=> 2-Methylacetoacetyl-CoA. (2S,3S)-3-Hydroxy-2-methylbutanoyl-CoA + NAD+ <=> 2-Methylacetoacetyl-CoA + NADH + H+ (R04203, EC 1.1.1.35). Catalysed by 3-hydroxyacyl-CoA dehydrogenase / enoyl-CoA hydratase / 3-hydroxybutyryl-CoA epimerase: CEP49_00190.
* (2S,3S)-3-Hydroxy-2-methylbutanoyl-CoA <=> 2-Methylbut-2-enoyl-CoA. (2S,3S)-3-Hydroxy-2-methylbutanoyl-CoA <=> 2-Methylbut-2-enoyl-CoA + H2O (R04204, EC 4.2.1.17). Catalysed by 3-hydroxyacyl-CoA dehydrogenase / enoyl-CoA hydratase / 3-hydroxybutyryl-CoA epimerase: CEP49_00190.
* 2-Octaprenyl-6-methoxy-1,4-benzoquinone <=> 2-Octaprenyl-3-methyl-6-methoxy-1,4-benzoquinone. 2-Octaprenyl-6-methoxy-1,4-benzoquinone + S-Adenosyl-L-methionine <=> 2-Octaprenyl-3-methyl-6-methoxy-1,4-benzoquinone + S-Adenosyl-L-homocysteine (R04990). Catalysed by demethylmenaquinone methyltransferase / 2-methoxy-6-polyprenyl-1,4-benzoquinol methylase: CEP49_02815.
* 2-Octaprenyl-3-methyl-5-hydroxy-6-methoxy-1,4-benzoquinone <=> Ubiquinone-8. 2-Octaprenyl-3-methyl-5-hydroxy-6-methoxy-1,4-benzoquinone + S-Adenosyl-L-methionine <=> Ubiquinone-8 + S-Adenosyl-L-homocysteine (R05614, EC 2.1.1.64). Catalysed by 2-polyprenyl-6-hydroxyphenyl methylase / 3-demethylubiquinone-9 3-methyltransferase: CEP49_00545.
* UDP-glucose <=> D-Glucose 1-phosphate. UTP + D-Glucose 1-phosphate <=> Diphosphate + UDP-glucose (R00289, EC 2.7.7.9). Catalysed by UTP--glucose-1-phosphate uridylyltransferase: galU (CEP49_04020).
* Enzyme N6-(dihydrolipoyl)lysine + NAD+ <=> Enzyme N6-(lipoyl)lysine + NADH + H+ (R07618, EC 1.8.1.4). Catalysed by dihydrolipoyl dehydrogenase: lpdA.

Other genes on the map:
* CEP49_06855: thiosulfate sulfurtransferase [K02439; EC 2.8.1.1]
* CEP49_04740: phosphate acyltransferase [K03621; EC 2.3.1.274]

Modules complete in this genome:
* Valine/isoleucine biosynthesis, pyruvate => valine / 2-oxobutanoate => isoleucine (M00019)
* Shikimate pathway, phosphoenolpyruvate + erythrose-4P => chorismate (M00022)
* Tryptophan biosynthesis, chorismate => tryptophan (M00023)
* Histidine biosynthesis, PRPP => histidine (M00026)
* Menaquinone biosynthesis, chorismate (+ polyprenyl-PP) => menaquinol (M00116)
* Threonine biosynthesis, aspartate => homoserine => threonine (M00018)
* Heme biosynthesis, plants and bacteria, glutamate => heme (M00121)
* Leucine biosynthesis, 2-oxoisovalerate => 2-oxoisocaproate (M00432)

Related pathways:
* Glycolysis / Gluconeogenesis; Citrate cycle (TCA cycle); Pentose phosphate pathway; Ascorbate and aldarate metabolism; Ubiquinone and other terpenoid-quinone biosynthesis; Arginine biosynthesis; Purine metabolism; Alanine, aspartate and glutamate metabolism; Glycine, serine and threonine metabolism; Monobactam biosynthesis; Cysteine and methionine metabolism; Valine, leucine and isoleucine degradation; Valine, leucine and isoleucine biosynthesis; Lysine biosynthesis; Carbapenem biosynthesis; Histidine metabolism; Tryptophan metabolism; Phenylalanine, tyrosine and tryptophan biosynthesis; Novobiocin biosynthesis; Cyanoamino acid metabolism; Starch and sucrose metabolism; Streptomycin biosynthesis; Glycerophospholipid metabolism; alpha-Linolenic acid metabolism; Glyoxylate and dicarboxylate metabolism; Butanoate metabolism; Riboflavin metabolism; Pantothenate and CoA biosynthesis; Porphyrin metabolism; Terpenoid backbone biosynthesis; Biosynthesis of various plant secondary metabolites
